KBase model GCF_000005845.2: Glycolysis / Gluconeogenesis
Organism: Escherichia coli str. K-12 substr. MG1655
22 reactions and 33 genes.
The model file names no subsystems; reactions are grouped by the subsystem or pathway that their identifiers have in BiGG, VMH, KEGG or MetaCyc, so a group may be only a fragment of its pathway.

- ATP + Oxaloacetate => ADP + CO2 + Phosphoenolpyruvate in the cytosol. ATP:oxaloacetate carboxy-lyase (transphosphorylating;phosphoenolpyruvate-forming) (EC 4.1.1.49), encoded by pck.
- ATP + Pyruvate <=> ADP + Phosphoenolpyruvate + H+ in the cytosol. ATP:pyruvate 2-O-phosphotransferase (EC 2.7.1.40), encoded by pykF and pykA.
- 2-Phospho-D-glycerate <=> H2O + Phosphoenolpyruvate in the cytosol. 2-phospho-D-glycerate hydro-lyase (phosphoenolpyruvate-forming) (EC 4.2.1.11), encoded by eno.
- H2O + Salicin-6P => beta-D-Glucose 6-phosphate + Saligenin in the cytosol. Salicin 6-phosphate glucohydrolase (EC 3.2.1.86), encoded by ascB or (bglA and bglB).
- beta-D-Glucose 6-phosphate <=> D-fructose-6-phosphate in the cytosol. beta-D-Glucose 6-phosphate ketol-isomerase (EC 5.3.1.9), encoded by pgi.
- ATP + beta-D-Glucose <=> ADP + H+ + beta-D-Glucose 6-phosphate in the cytosol. ATP:beta-D-glucose 6-phosphotransferase (EC 2.7.1.1, 2.7.1.2), encoded by glk.
- D-glucose-6-phosphate <=> beta-D-Glucose 6-phosphate in the cytosol. alpha-D-Glucose 6-phosphate ketol-isomerase (EC 5.1.3.15, 5.3.1.9), encoded by pgi.
- NAD + Phosphate + Glyceraldehyde3-phosphate <=> NADH + H+ + 1,3-Bisphospho-D-glycerate in the cytosol. D-Glyceraldehyde-3-phosphate:NAD+ oxidoreductase(phosphorylating) (EC 1.2.1.12, 1.2.1.59), encoded by gapA.
- ATP + 3-Phosphoglycerate <=> ADP + 1,3-Bisphospho-D-glycerate in the cytosol. ATP:3-phospho-D-glycerate 1-phosphotransferase (EC 2.7.2.3), encoded by pgk.
- H2O + 1,3-Bisphospho-D-glycerate => Phosphate + H+ + 3-Phosphoglycerate in the cytosol. 3-Phospho-D-glyceroyl phosphate phosphohydrolase (EC 3.6.1.7), encoded by yccX.
- 2-Phospho-D-glycerate <=> 3-Phosphoglycerate in the cytosol. 2-Phospho-D-glycerate 2,3-phosphomutase (EC 5.4.2.1, 5.4.2.11, 5.4.2.12), encoded by (gpmA and ytjC) or gpmM.
- NAD + L-Lactate <=> NADH + Pyruvate + H+ in the cytosol. (S)-Lactate:NAD+ oxidoreductase (EC 1.1.1.27), encoded by lldD.
- Pyruvate + TPP + H+ => CO2 + 2-Hydroxyethyl-ThPP in the cytosol. pyruvate:thiamin diphosphate acetaldehydetransferase (decarboxylating) (EC 1.2.4.1, 2.2.1.6, 4.1.1.1), encoded by (ilvH and ilvB and ilvM and ilvI and ilvN) or aceE.
- Lipoamide + 2-Hydroxyethyl-ThPP <=> TPP + S-Acetyldihydrolipoamide in the cytosol. 2-(alpha-Hydroxyethyl)thiamine diphosphate:lipoamide (EC 1.2.4.1), encoded by aceE.
- Acetyl-CoA + Dihydrolipoamide <=> CoA + S-Acetyldihydrolipoamide in the cytosol. acetyl-CoA:enzyme N6-(dihydrolipoyl)lysine S-acetyltransferase (EC 2.3.1.12), encoded by aceF.
- Glyceraldehyde3-phosphate <=> Glycerone-phosphate in the cytosol. D-glyceraldehyde-3-phosphate aldose-ketose-isomerase (EC 5.3.1.1), encoded by tpiA.
- ADPglucose + glycogen(n-1) <=> ADP + Glycogen in the cytosol. glycogen synthase (ADPGlc) (EC 2.4.1.21), encoded by glgA.
- H2O + Arbutin-6P => Quinol + beta-D-Glucose 6-phosphate in the cytosol. Arbutin 6-phosphate glucohydrolase (EC 3.2.1.86), encoded by ascB or (bglA and bglB).
- NAD + Ethanol <=> NADH + H+ + Acetaldehyde in the cytosol. Ethanol:NAD+ oxidoreductase (EC 1.1.1.1, 1.1.1.71), encoded by yahK and yiaY and ahr and adhP and adhE.
- ATP + CoA + Acetate <=> PPi + AMP + Acetyl-CoA + H+ in the cytosol. Acetate:CoA ligase (AMP-forming) (EC 6.2.1.1), encoded by acs.
- Glucose-1-phosphate <=> D-glucose-6-phosphate in the cytosol. alpha-D-Glucose 1-phosphate 1,6-phosphomutase (EC 5.4.2.2, 5.4.2.5), encoded by pgm.
- D-Glucose <=> beta-D-Glucose in the cytosol. D-glucose 1-epimerase (EC 5.1.3.3), encoded by galM.